Pathway: RNA polymerase - Corynebacterium glutamicum SCgG2
KEGG pathway cgg03020
Organism: Corynebacterium glutamicum SCgG2 (Prokaryotes > Bacteria > Actinomycetota > Corynebacterium)
The steps and any description are KEGG's general ones. This genome's genes are matched to them by orthology.
Class: Genetic Information Processing > Transcription

## Genes
rpoB (C629_03020): DNA-directed RNA polymerase subunit beta [K03043; EC 2.7.7.6]
C629_03025: DNA-directed RNA polymerase subunit beta' [K03046; EC 2.7.7.6]
C629_03465: DNA-directed RNA polymerase subunit alpha [K03040; EC 2.7.7.6]
rpoZ (C629_08790): DNA-directed RNA polymerase subunit omega [K03060; EC 2.7.7.6]
